One subsystem of output (mishakula-group/BioEMMA_article), a genome-scale metabolic model of an organism or community that the file does not name: 7 reactions and 3 genes.

reaction | equation | compartment | EC | gene rule | PMID
ubiquinol---cytochrome-c reductase | 2 Cytochrome c3+ [extracellular space] + Ubiquinol-8 [extracellular space] -> 2 H+ [cytosol] + 2 Cytochrome c2+ [extracellular space] + Ubiquinone-8 [extracellular space] | several | 7.1.1.8 | BJKHBEAE_01103 or BJKHBEAE_01104 | -
Nitrite Reductase | 2 H+ [cytosol] + Nitrite [cytosol] + 3 methymenaquinol 7 [extracellular space] -> 2 H2O [cytosol] + NH3 [cytosol] + 3 methylmenaquinone 7 [extracellular space] | several | 1.7.2.2 | BJKHBEAE_01756 | -
Nitrite Reductase | 2 H+ [cytosol] + Nitrite [cytosol] + 3 mql7 [extracellular space] -> 2 H2O [cytosol] + NH3 [cytosol] + 3 Menaquinone 7 [extracellular space] | several | 1.7.2.2 | BJKHBEAE_01756 | -
ammonia:ferricytochrome-c oxidoreductase | 8 H+ + 6 Cytochrome c2+ + Nitrite -> 2 H2O + NH3 + 6 Cytochrome c3+ | cytosol | 1.7.2.2 | BJKHBEAE_01756 | -
Ubiquinol:ferricytochrome-c oxidoreductase | 2 Cytochrome c3+ + QH2 -> 2 H+ + 2 Cytochrome c2+ + Q | cytosol | 7.1.1.8 | BJKHBEAE_01103 or BJKHBEAE_01104 | -
cytochrome-c reductase (menaquinol 7: 3 protons) | H+ [cytosol] + 2 Cytochrome c3+ [cytosol] + mql7 [cytosol] <-> 2 Cytochrome c2+ [cytosol] + 3 H+ [extracellular space] + Menaquinone 7 [cytosol] | several | 7.1.1.8 | BJKHBEAE_01103 or BJKHBEAE_01104 | -
cytochrome-c reductase (ubiquinol8: 4 protons translocated) | 2 Cytochrome c3+ [cytosol] + Ubiquinol-8 [cytosol] -> 2 Cytochrome c2+ [cytosol] + 2 H+ [extracellular space] + Ubiquinone-8 [cytosol] | several | 7.1.1.8 | BJKHBEAE_01103 or BJKHBEAE_01104 | -

Genes: BJKHBEAE_01756, BJKHBEAE_01103, BJKHBEAE_01104

Subsystem: formate to nitrite electron transfer